Cardiolipin Biosynthesis CL(i-15:0/17:0/a-17:0/24:0) (PW239450)

Organism: Homo sapiens
Category: Metabolic

Description
Cardiolipin (CL) is an important component of the inner mitochondrial membrane where it constitutes about 20% of the total lipid composition. It is essential for the optimal function of numerous enzymes that are involved in mitochondrial energy metabolism (Wikipedia). Cardiolipin biosynthesis occurs mainly in the mitochondria, but there also exists an alternative synthesis route for CDP-diacylglycerol that takes place in the endoplasmic reticulum. This second route may supplement this pathway. All membrane-localized enzymes are coloured dark green in the image. First, dihydroxyacetone phosphate (or glycerone phosphate) from glycolysis is used by the cytosolic enzyme glycerol-3-phosphate dehydrogenase [NAD(+)] to synthesize sn-glycerol 3-phosphate. Second, the mitochondrial outer membrane enzyme glycerol-3-phosphate acyltransferase esterifies an acyl-group to the sn-1 position of sn-glycerol 3-phosphate to form 1-acyl-sn-glycerol 3-phosphate (lysophosphatidic acid or LPA). Third, the enzyme 1-acyl-sn-glycerol-3-phosphate acyltransferase converts LPA into phosphatidic acid (PA or 1,2-diacyl-sn-glycerol 3-phosphate) by esterifying an acyl-group to the sn-2 position of the glycerol backbone. PA is then transferred to the inner mitochondrial membrane to continue cardiolipin synthesis. Fourth, magnesium-dependent phosphatidate cytidylyltransferase catalyzes the conversion of PA into CDP-diacylglycerol. Fifth, CDP-diacylglycerol--glycerol-3-phosphate 3-phosphatidyltransferase synthesizes phosphatidylglycerophosphate (PGP). Sixth, phosphatidylglycerophosphatase and protein-tyrosine phosphatase dephosphorylates PGP to form phosphatidylglycerol (PG). Last, cardiolipin synthase catalyzes the synthesis of cardiolipin by transferring a phosphatidyl group from a second CDP-diacylglycerol to PG. It requires a divalent metal cation cofactor.

Reactions among these elements
1. Dihydroxyacetone phosphate + NADH => Glycerol 3-phosphate + NAD; catalysed by Glycerol-3-phosphate dehydrogenase [NAD(+)], cytoplasmic (GPD1)
2. Isopentadecanoyl-CoA + Glycerol 3-phosphate => Coenzyme A + LysoPA(i-15:0/0:0); catalysed by Glycerol-3-phosphate acyltransferase

Proteins
Glycerol-3-phosphate dehydrogenase [NAD(+)], cytoplasmic (GPD1, P21695); 1-Acyl-sn-glycerol-3-phosphate acyltransferase epsilon (AGPAT5, Q9NUQ2); Phosphatidate cytidylyltransferase 2 (CDS2, O95674); CDP-diacylglycerol--glycerol-3-phosphate 3-phosphatidyltransferase, mitochondrial (PGS1, Q32NB8); Phosphatidylglycerophosphatase and protein-tyrosine phosphatase 1 (PTPMT1, Q8WUK0); Cardiolipin synthase (CRLS1, Q9UJA2); Glycerol-3-phosphate acyltransferase

Genes in the diagram
GPAM

Metabolites
Coenzyme A; Cytidine monophosphate; Cytidine triphosphate; Dihydroxyacetone phosphate; Glycerol 3-phosphate; Heptadecanoyl-CoA; Hydrogen Ion; Isopentadecanoyl-CoA; LysoPA(i-15:0/0:0); NAD; NADH; PG(16:0/16:0); Phosphate; Pyrophosphate; Water

References
PMID 16678169, PMID 21173190, PMID 22409430, PMID 16460752